One subsystem of AGORA2 Helicobacter pylori GAM83Bi, a genome-scale metabolic model of Helicobacter pylori GAM83Bi, version 2.01: 8 reactions and 7 genes.
Reactions are grouped by the subsystem they have in other AGORA2 strains.

1. 8-amino-7-oxononanoate synthase, EC 2.3.1.47
   L-alanine + H+ + Pimeloyl-CoA ⇌ 8-Amino-7-oxononanoate + CO2 + CoA  (cytoplasm)
   MetaNetX MNXR733

2. adenosylmethionine-8-amino-7-oxononanoate transaminase, EC 2.6.1.62
   8-Amino-7-oxononanoate + S-Adenosyl-L-methionine ⇌ S-Adenosyl-4-methylthio-2-oxobutanoate + 7,8-Diaminononanoate  (cytoplasm)
   Genes: 1159055.3.487.peg
   MetaNetX MNXR700

3. dethiobiotin synthase, EC 6.3.3.3
   ATP + CO2 + 7,8-Diaminononanoate → ADP + Dethiobiotin + 3 H+ + phosphate  (cytoplasm)
   Genes: 1159055.3.863.peg
   MetaNetX MNXR1455

4. Biotin synthase, EC 2.8.1.6
   S-Adenosyl-L-methionine + Dethiobiotin + Sulfur → Biotin + 5-Deoxyadenosine + H+ + L-methionine  (cytoplasm)
   Genes: 1159055.3.1358.peg
   MetaNetX MNXR81823

5. Biotin sulfoxide reductase, EC 1.-.-.-
   d-biotin d-sulfoxide + H+ + NADH → Biotin + H2O + NAD+  (cytoplasm)
   Genes: HMPREF1427_RS05960
   MetaNetX MNXR26767

6. Biotin sulfoxide reductase, EC 1.-.-.-
   d-biotin d-sulfoxide + H+ + NADPH → Biotin + H2O + NADP+  (cytoplasm)
   Genes: HMPREF1427_RS05960
   MetaNetX MNXR26768

7. biotin-carboxyl-carrier-protein:carbon-dioxide ligase (ADP-forming)
   Holocarboxylase (biotin covalent bound to Lys residue of apoC) + ATP + Bicarbonate → ADP + Carboxybiotin-carboxyl-carrier protein + H+ + phosphate  (cytoplasm)
   Genes: HMPREF1427_RS02405 and unknown gene and HMPREF1427_RS02410 and unknown gene

8. Malonyl-CoA methyltransferase BioC, EC 2.1.1.197
   S-Adenosyl-L-methionine + Malonyl-CoA → S-Adenosyl-L-homocysteine + Malonyl-CoA methyl ester  (cytoplasm)
   Genes: 1159055.3.799_2.peg

Genes: 1159055.3.487.peg, HMPREF1427_RS05960, HMPREF1427_RS02405, HMPREF1427_RS02410, 1159055.3.1358.peg, 1159055.3.863.peg, 1159055.3.799_2.peg

Subsystem: Biotin metabolism